Organism: Roseburia inulinivorans DSM 16841
Category: Metabolite Pathway / Metabolic
Propagated by homology from SMP0653507

Summary
The metabolism of 1-Acyl-sn-glycero-3-phosphoethanolamine compounds represents a tightly coordinated sequence of biosynthetic and degradative processes that connect lipid metabolism with central carbon pathways such as glycolysis. The pathway typically begins with the formation of glycerol 3-phosphate, generated through the NADPH-dependent reduction of dihydroxyacetone phosphate (DHAP) by glycerol-3-phosphate dehydrogenase, linking the lipid pathway to glycolytic intermediates. This glycerol 3-phosphate then serves as a foundational scaffold for phospholipid biosynthesis. In the first acylation step, glycerol-3-phosphate acyltransferase transfers an acyl group from a corresponding acyl-CoA (such as lauroyl-, myristoyl-, or palmitoyl-CoA) to the sn-1 position, producing a lysophosphatidic acid (LysoPA) species. A second acyl chain, typically unsaturated, is added at the sn-2 position by 1-acylglycerol-3-phosphate O-acyltransferase, forming a fully acylated phosphatidic acid (PA). This PA is then activated by CDP-diglyceride synthetase using cytidine triphosphate (CTP) to yield CDP-diacylglycerol (CDP-DG), a key intermediate in the biosynthesis of phospholipids. Through the action of phosphatidylserine synthase, L-serine is incorporated to form phosphatidylserine (PS), which is subsequently decarboxylated by phosphatidylserine decarboxylase to produce phosphatidylethanolamine (PE). This PE can then undergo N-acylation of its ethanolamine headgroup, catalyzed by phospholipase A1, which transfers an additional acyl group (often saturated) from an acyl-CoA to form 1-Acyl-sn-glycero-3-phosphoethanolamine (N-acyl-PE). At this point, the N-acyl-PE molecule may function as a membrane-associated signaling or structural lipid. However, it can also be routed back into central metabolism. Glycerophosphoryl diester phosphodiesterase hydrolyzes the compound to yield 1-acyl-sn-glycerol 3-phosphate, ethanolamine, and a proton. The liberated ethanolamine is further catabolized by ethanolamine ammonia-lyase, which converts it into acetaldehyde and ammonia. Acetaldehyde is then oxidized by acetaldehyde dehydrogenase in the presence of NAD⁺ and Coenzyme A to form acetyl-CoA, a core metabolic intermediate that feeds directly into the TCA cycle or glycolysis via the acetyl-CoA.

Pathway: 1-Acyl-sn-glycero-3-phosphoglycerol (N-C18:0) metabolism (SMP0701013)